miBC2022_Anaerocaecibacter_muris_CLA_AA_M11-draft (thh32/MiMiC2): L-lysine biosynthesis II
Organism: an organism or community that the file does not name
7 reactions and 5 genes.

reaction | equation | compartment | EC | gene rule | PMID
rxn00337_c0: ATP:L-aspartate 4-phosphotransferase | ATP + L-Aspartate ⇌ ADP + 4-Phospho-L-aspartate | cytosol | 2.7.2.4 | NODE_1_length_400106_cov_444.264081_258028_259332 | -
rxn01643_c0: L-Aspartate-4-semialdehyde:NADP+ oxidoreductase (phosphorylating) | Phosphate + NADP + L-Aspartate4-semialdehyde ⇌ H+ + NADPH + 4-Phospho-L-aspartate | cytosol | 1.2.1.11 | NODE_1_length_400106_cov_444.264081_199986_199015 | -
rxn01644_c0: L-Aspartate-4-semialdehyde hydro-lyase (adding pyruvate and cyclizing) | Pyruvate + L-Aspartate4-semialdehyde → H+ + H2O + (2S,4S)-4-Hydroxy-2,3,4,5-tetrahydrodipicolinate | cytosol | 4.3.3.7, 4.2.1.52 | NODE_1_length_400106_cov_444.264081_198934_198071 | -
rxn02928_c0: 2,3,4,5-Tetrahydrodipicolinate:NAD+ oxidoreductase | H+ + NADH + (2S,4S)-4-Hydroxy-2,3,4,5-tetrahydrodipicolinate → H2O + NAD + tetrahydrodipicolinate | cytosol | 1.17.1.8, 1.3.1.26 | - | -
rxn02929_c0: 2,3,4,5-Tetrahydrodipicolinate:NADP+ oxidoreductase | H+ + NADPH + (2S,4S)-4-Hydroxy-2,3,4,5-tetrahydrodipicolinate → H2O + NADP + tetrahydrodipicolinate | cytosol | 1.17.1.8, 1.3.1.26 | - | -
rxn01974_c0: LL-2,6-Diaminoheptanedioate 2-epimerase | LL-2,6-Diaminopimelate ⇌ meso-2,6-Diaminopimelate | cytosol | 5.1.1.7 | NODE_2_length_399085_cov_448.486211_296266_297099 | -
rxn00313_c0: meso-2,6-diaminoheptanedioate carboxy-lyase (L-lysine-forming) | H+ + meso-2,6-Diaminopimelate → CO2 + L-Lysine | cytosol | 4.1.1.20 | NODE_5_length_175385_cov_428.275281_72720_73970 | -

Genes: NODE_5_length_175385_cov_428.275281_72720_73970, NODE_1_length_400106_cov_444.264081_258028_259332, NODE_1_length_400106_cov_444.264081_199986_199015, NODE_1_length_400106_cov_444.264081_198934_198071, NODE_2_length_399085_cov_448.486211_296266_297099